Taurine and hypotaurine metabolism in Escherichia coli KD2
Subsystem of AGORA2 Escherichia coli KD2, a genome-scale metabolic model of Escherichia coli KD2, version 2.01. It holds 3 reactions and 8 genes.

1. 3-Sulfoalanine Carboxy-Lyase, EC 4.1.1.15, 4.1.1.29
   L-cysteate(1-) + H+ → CO2 + Taurine  (cytosol)
   Genes: WP_000978644.1 or WP_001295380.1
   Rhea 25224; KEGG R01682; MetaNetX MNXR101032

2. L-arginine:taurine amidinotransferase
   L-arginine + Taurine ⇌ Ornithine + Taurocyamine  (cytosol)
   Genes: ECKD2_RS10100 or ECKD2_RS03900 or ECKD2_RS15770 or ECKD2_RS00215 or WP_001003734.1

3. Hypotaurine:NAD+ Oxidoreductase
   H2O + Hypotaurine + NAD+ ⇌ H+ + NADH + Taurine  (cytosol)
   Genes: WP_000160811.1
   MetaNetX MNXR105333

Genes: WP_000978644.1, WP_001295380.1, ECKD2_RS10100, ECKD2_RS03900, ECKD2_RS15770, ECKD2_RS00215, WP_001003734.1, WP_000160811.1